m1GEM (ssbio/Alveolar-Macrophage): Glycine, serine and threonine metabolism
Organism: Homo sapiens
50 reactions and 41 genes.

reaction | equation | compartment | EC | gene rule | PMID
MAR03750 | CoA + H+ + isobutyrylglycine <-> glycine + isobutyryl-CoA | mitochondria | 2.3.1.13 | GLYAT | 3707752
MAR03771 | CoA + H+ + isovalerylglycine <-> glycine + isovaleryl-CoA | mitochondria | 2.3.1.13 | GLYAT | 3707752
MAR03772 | 3-methylcrotonoylglycine + CoA + H+ <-> 3-methylcrotonyl-CoA + glycine | mitochondria | 2.3.1.13 | GLYAT | 657530, 11406611
MAR03770: 3-methylbutanoyl-CoA:electron-transfer flavoprotein 2,3-oxidoreductase | 3-methylcrotonyl-CoA + FADH2 <-> FAD + isovaleryl-CoA | mitochondria | 1.3.8.4, 1.3.8.5 | IVD or ACADSB | 3597357, 9214289
MAR03782 | 2-methylbutyryl-CoA + glycine <-> 2-methylbutyrylglycine + CoA + H+ | mitochondria | 2.3.1.13 | GLYAT | 3707752
MAR03847: Acetyl-CoA:glycine C-acetyltransferase | CoA + L-2-amino-3-oxobutanoic acid <-> acetyl-CoA + glycine | mitochondria | 2.3.1.29 | GCAT | -
MAR03939 | 2-amino-3-oxoadipate + CoA <-> glycine + succinyl-CoA | mitochondria | 2.3.1.37 | ALAS1 or ALAS2 or CPNE7 | 7592562
MAR04742: succinyl-CoA:glycine C-succinyltransferase (decarboxylating) | glycine + H+ + succinyl-CoA -> 5-aminolevulinate + CO2 + CoA | mitochondria | 2.3.1.37 | ALAS1 or ALAS2 or CPNE7 | 7592562
MAR04792: 5,10-Methylenetetrahydrofolate:glycine hydroxymethyltransferase | 5,10-methylene-THF + glycine + H2O <-> serine + THF | mitochondria | 2.1.2.1 | SHMT2 | 10762066, 6821365, 8505317
MAR08434 | S-aminomethyldihydrolipoamide [mitochondria] + THF [mitochondria] -> [protein]-N6-(dihydrolipoyl)lysine [cytosol] + 5,10-methylene-THF [mitochondria] + H+ [mitochondria] + NH3 [mitochondria] | several | 1.8.1.4, 2.1.2.10 | GCSH and AMT | 24798336
MAR08433 | [protein]-N6-(lipoyl)lysine [cytosol] + glycine [mitochondria] + H+ [mitochondria] -> CO2 [mitochondria] + S-aminomethyldihydrolipoamide [mitochondria] | several | 1.8.1.4, 2.1.2.10 | GCSH and GLDC | 24798336
MAR11502: Formation of Propionyl-Glycine | glycine + propanoyl-CoA <-> CoA + H+ + Propionyl-Glycine | mitochondria | 2.3.1.13 | GLYAT | -
MAR11509: Formation of Tiglylglycine | glycine + tiglyl-CoA <-> CoA + H+ + Tiglyl Glycine | mitochondria | 2.3.1.13 | GLYAT | -
MAR03752 | FADH2 + methacrylyl-CoA <-> FAD + isobutyryl-CoA | mitochondria | 1.3.8.5, 1.3.8.1, 1.3.99.12 | ACADS or ACADSB | 12855692, 6401712, 6874697, 3597357
MAR03784 | 2-methylbutyryl-CoA + FAD <-> FADH2 + tiglyl-CoA | mitochondria | 1.3.8.5, 1.3.8.1, 1.3.99.12 | ACADS or ACADSB | 6401712
MAR03839: 3-Phospho-D-glycerate:NAD+ 2-oxidoreductase | 3-phospho-D-glycerate + NAD+ <-> 3-phosphonooxypyruvate + H+ + NADH | cytosol | 1.1.1.95 | PHGDH | 14645240
MAR03841: 3-Phosphoserine:2-oxoglutarate aminotransferase | 3-phosphonooxypyruvate + glutamate <-> 3-phosphoserine + AKG | cytosol | 2.6.1.52 | PSAT1 | 12633500, 6089514
MAR03843: O-phospho-L-serine phosphohydrolase | 3-phosphoserine + H2O -> Pi + serine | cytosol | 3.1.3.3 | PSPH | 4307821
MAR03845: 5,10-Methylenetetrahydrofolate:glycine hydroxymethyltransferase | serine + THF <-> 5,10-methylene-THF + glycine + H2O | cytosol | 2.1.2.1 | SHMT1 | 10762066, 6821365, 8505317
MAR03901: S-Adenosyl-L-methionine:glycine N-methyltransferase | glycine + SAM -> H+ + SAH + sarcosine | cytosol | 2.1.1.20 | GNMT | 9597750
MAR04700: N,N-dimethylglycine,5,6,7,8-tetrahydrofolate:electron-transferflavoprotein oxidoreductase (demethylating,5,10-methylenetetrahydrofolate-forming) | formaldehyde + H+ + NADPH + sarcosine <-> dimethylglycine + H2O + NADP+ | cytosol | 1.5.8.4 | PDPR | -
MAR04582: L-Arginine:glycine amidinotransferase | arginine + glycine <-> guanidinoacetate + ornithine | cytosol | 2.1.4.1 | GATM | 15465786, 9148748
MAR11555: Formation of Hexanoyl-Glycine | glycine + hexanoyl-CoA -> CoA + H+ + Hexanoyl-Glycine | cytosol | 2.3.1.13 | GLYAT | 500826, 8283379, 22133302, 8725270
MAR11562: Formation of Suberyl-Glycine | glycine + Suberyl Coenzyme A -> CoA + H+ + Suberyl-Glycine | cytosol | 2.3.1.13 | GLYAT | 2775902, 947635
MAR03883: L-serine ammonia-lyase | serine -> H+ + NH3 + pyruvate | cytosol | 4.3.1.17, 4.3.1.19 | SDS or SRR | 4433562
MAR04198: L-Serine:pyruvate aminotransferase | pyruvate + serine -> alanine + hydroxypyruvate | cytosol | 2.6.1.51 | AGXT | 10347152, 6469715
MAR04200: L-serine hydro-lyase | serine -> dehydroalanine + H2O | cytosol | 4.3.1.17, 4.3.1.19 | SDS or SRR | 4433562
MAR03974: 2-aminoacrylate aminohydrolase | dehydroalanine + H2O -> H+ + NH3 + pyruvate | cytosol | 4.3.1.17, 4.3.1.19 | SDS or SRR | 15618015, 4156834
MAR03849: sarcosine:oxygen oxidoreductase (demethylating) | FAD + H2O + sarcosine -> FADH2 + formaldehyde + glycine | peroxisome | 1.5.3.1, 1.5.99.1 | SARDH or PIPOX | -
MAR04789: glycine:oxygen oxidoreductase (deaminating) | FAD + glycine + H2O -> FADH2 + glyoxalate + H+ + NH3 | peroxisome | 1.4.3.3 | DAO | -
MAR04791: L-Alanine:glyoxylate aminotransferase | alanine + glyoxalate -> glycine + pyruvate | peroxisome | 2.6.1.44 | AGXT | -
MAR04467: L-Serine:pyruvate aminotransferase | pyruvate + serine -> alanine + hydroxypyruvate | peroxisome | 2.6.1.51 | AGXT | -
MAR03852: aminoacetone:oxygen oxidoreductase(deaminating) | aminoacetone + H2O + O2 -> H+ + H2O2 + methylglyoxal + NH3 | cytosol | 1.4.3.21 | AOC3 | -
MAR03856: (R)-Lactaldehyde:NAD+ oxidoreductase | H+ + methylglyoxal + NADH -> D-lactaldehyde + NAD+ | cytosol | 1.1.1.79, 1.1.1.81 | GRHPR | -
MAR04584 | ATP + creatine <-> ADP + creatine-phosphate + H+ | cytosol | 2.7.3.2 | CKM or CKMT2 or CKB or CKMT1B | -
MAR04696 | choline + NAD+ -> betaine_aldehyde + H+ + NADH | cytosol | 1.1.99.1 | CHDH | -
MAR04697: p-cumic alcohol:NAD+ oxidoreductase | betaine_aldehyde + H2O + NAD+ -> betaine + 2 H+ + NADH | cytosol | 1.2.1.8 | ALDH7A1 | 10505788, 7646513
MAR04699: Trimethylaminoacetate:L-homosysteine S-methyltransferase | betaine + homocysteine -> dimethylglycine + methionine | cytosol | 2.1.1.5 | BHMT2 or BHMT | -
MAR04698: p-Cumic alcohol:NADP+ oxidoreductase | betaine_aldehyde + H2O + NADP+ -> betaine + 2 H+ + NADPH | cytosol | 1.2.1.8 | ALDH7A1 | 10505788, 7646513
MAR04788: L-Alanine:glyoxylate aminotransferase | alanine + glyoxalate -> glycine + pyruvate | mitochondria | 2.6.1.44 | AGXT | -
MAR06409: Dihydrolipoamide:NAD+ oxidoreductase | H+ + lipoamide + NADH <-> dihydrolipoamide + NAD+ | mitochondria | 1.8.1.4, 2.1.2.10 | DLD | 2643922
MAR08441 | choline + FAD -> betaine_aldehyde + FADH2 | mitochondria | 1.1.99.1 | CHDH | -
MAR08440: p-cumic alcohol:NAD+ oxidoreductase | betaine_aldehyde + H2O + NAD+ -> betaine + 2 H+ + NADH | mitochondria | 1.2.1.8 | ALDH7A1 | -
MAR09718: ATP:L-homoserine O-phosphotransferase | ATP + homoserine -> ADP + H+ + O-phospho-L-homoserine | cytosol | 2.7.1.39 | - | -
MAR09486: O-phospho-L-homoserine phosphate-lyase (adding water | H2O + O-phospho-L-homoserine -> Pi + threonine | cytosol | 4.2.3.1 | THNSL1 | -
MAR04348: L-threonine ammonia-lyase (2-oxobutanoate-forming) | threonine -> 2-oxobutyrate + H+ + NH3 | cytosol | 4.3.1.19 | SDS | -
MAR05392: Tetrahydrofolate:L-glutamate gamma-ligase (ADP-forming) | 6 ATP + 6 glutamate + THF -> 6 ADP + 6 H+ + 6 Pi + THF-hexaglutamate | cytosol | 6.3.2.17 | FPGS | 16859665, 2645826, 2695555, 7027025, 7142207
MAR05393: tetrahydropteroyl-poly-gamma-glutamate gamma-glutamylhydrolase | 6 H2O + THF-hexaglutamate -> 6 glutamate + THF | cytosol | 3.4.19.9 | GGH | 12909365, 16859665, 17171578
MAR07702: glycolate:NADP+ oxidoreductase | glyoxalate + H+ + NADPH <-> glycolate + NADP+ | cytosol | 1.1.1.79, 1.1.1.81 | GRHPR | -
MAR07703: glycolate:oxygen 2-oxidoreductase | glycolate + O2 -> glyoxalate + H2O2 | cytosol | 1.1.3.15 | HAO1 or HAO2 | -

Genes: GLYAT, ACADS, ACADSB, IVD, PHGDH, PSAT1, PSPH, SHMT1, GCAT, SARDH, PIPOX, AOC3, GRHPR, SDS, SRR, GNMT, ALAS1, ALAS2, CPNE7, AGXT, GATM, CKM, CKMT2, CKB, CKMT1B, CHDH, ALDH7A1, BHMT2, BHMT, PDPR, DAO, SHMT2, FPGS, GGH, DLD, HAO1, HAO2, GCSH, GLDC, AMT, THNSL1